A KEGG organism pathway
Organism: Lotus japonicus (Eukaryotes > Plants > Eudicots > Pea family) (part 1 of 7)
Derived from the reference map by orthology, which does not show that the pathway is active here.

## Reaction sequence 1 (genes listed for only part of it)
(1) (S)-2,3-Epoxysqualene <=> Cycloartenol (R03200, EC 5.4.99.8). Catalysed by cycloartenol synthase: Lj0g3v0064609.1, Lj2g3v0914430.1, Lj2g3v0914440.1, Lj2g3v0914610.1, Lj5g3v0196770.1, Lj5g3v0196780.1.
(2) Cycloartenol <=> 24-Methylidenecycloartanol. Cycloartenol + S-Adenosyl-L-methionine <=> 24-Methylidenecycloartanol + S-Adenosyl-L-homocysteine (R07481, EC 2.1.1.41). Catalysed by sterol 24-C-methyltransferase: Lj3g3v0825030.1, Lj3g3v0825030.2.
(3) 24-Methylidenecycloartanol <=> 3beta-Hydroxy-4beta,14alpha-dimethyl-9beta,19-cyclo-5alpha-ergost-24(24(1))-en-4alpha-carboxylate. 24-Methylidenecycloartanol + 6 Ferrocytochrome b5 + 3 Oxygen + 6 H+ <=> 3beta-Hydroxy-4beta,14alpha-dimethyl-9beta,19-cyclo-5alpha-ergost-24(24(1))-en-4alpha-carboxylate + 6 Ferricytochrome b5 + 4 H2O (R12377, EC 1.14.18.10). Catalysed by plant 4,4-dimethylsterol C-4alpha-methyl-monooxygenase: 130711895, Lj4g3v1302690.1.
(4) 3beta-Hydroxy-4beta,14alpha-dimethyl-9beta,19-cyclo-5alpha-ergost-24(24(1))-en-4alpha-carboxylate <=> Cycloeucalenone. 3beta-Hydroxy-4beta,14alpha-dimethyl-9beta,19-cyclo-5alpha-ergost-24(24(1))-en-4alpha-carboxylate + NAD+ <=> Cycloeucalenone + NADH + CO2 + H+ (R12371, EC 1.1.1.418). Catalysed by plant 3beta-hydroxysteroid-4alpha-carboxylate 3-dehydrogenase: Lj0g3v0192789.1, Lj2g3v0856600.1, Lj3g3v3325980.1.
(5) Cycloeucalenone <=> Cycloeucalenol. Reaction R12399. No gene is listed for this step.
(6) Cycloeucalenol <=> Obtusifoliol (R03775, EC 5.5.1.9). Catalysed by cycloeucalenol cycloisomerase: 130730732, Lj6g3v0984700.1.
(7) Obtusifoliol <=> 4alpha-Methyl-5alpha-ergosta-8,14,24(28)-trien-3beta-ol. Obtusifoliol + 3 [Reduced NADPH---hemoprotein reductase] + 3 Oxygen <=> 4alpha-Methyl-5alpha-ergosta-8,14,24(28)-trien-3beta-ol + Formate + 3 [Oxidized NADPH---hemoprotein reductase] + 4 H2O (R05731, EC 1.14.14.154). Catalysed by sterol 14alpha-demethylase: 130742524, Lj3g3v0512940.1.
(8) 4alpha-Methyl-5alpha-ergosta-8,14,24(28)-trien-3beta-ol <=> 4alpha-Methylfecosterol. 4alpha-Methyl-5alpha-ergosta-8,14,24(28)-trien-3beta-ol + NADPH + H+ <=> 4alpha-Methylfecosterol + NADP+ (R07483, EC 1.3.1.70). Catalysed by Delta14-sterol reductase: 130718773, Lj5g3v0709800.1, Lj5g3v0709800.2.
(9) 4alpha-Methylfecosterol <=> 24-Methylenelophenol (R07484, EC 5.3.3.5). Catalysed by cholestenol Delta-isomerase: 130738921, Lj0g3v0359339.1.
(10) 24-Methylenelophenol <=> 24-Ethylidenelophenol. S-Adenosyl-L-methionine + 24-Methylenelophenol <=> S-Adenosyl-L-homocysteine + 24-Ethylidenelophenol (R05776, EC 2.1.1.143). Catalysed by 24-methylenesterol C-methyltransferase: 130727856, Lj1g3v2254700.1, Lj1g3v2254710.1, Lj1g3v2254710.2, Lj1g3v2254710.3.
(11) 24-Ethylidenelophenol <=> 4alpha-Carboxy-stigmasta-7,24(24(1))-dien-3beta-ol. 24-Ethylidenelophenol + 6 Ferrocytochrome b5 + 3 Oxygen + 6 H+ <=> 4alpha-Carboxy-stigmasta-7,24(24(1))-dien-3beta-ol + 6 Ferricytochrome b5 + 4 H2O (R12379, EC 1.14.18.11). Catalysed by plant 4alpha-monomethylsterol monooxygenase: Lj2g3v1375540.1.
(12) 4alpha-Carboxy-stigmasta-7,24(24(1))-dien-3beta-ol <=> Avenastenone. 4alpha-Carboxy-stigmasta-7,24(24(1))-dien-3beta-ol + NAD+ <=> Avenastenone + NADH + CO2 + H+ (R12376, EC 1.1.1.418). Catalysed by plant 3beta-hydroxysteroid-4alpha-carboxylate 3-dehydrogenase: Lj0g3v0192789.1, Lj2g3v0856600.1, Lj3g3v3325980.1.
(13) Avenastenone <=> Delta7-Avenasterol. Reaction R12401. No gene is listed for this step.
(14) Delta7-Avenasterol <=> 5-Dehydroavenasterol. Delta7-Avenasterol + 2 Ferrocytochrome b5 + Oxygen + 2 H+ <=> 5-Dehydroavenasterol + 2 Ferricytochrome b5 + 2 H2O (R07486, EC 1.14.19.20). Catalysed by Delta7-sterol 5-desaturase: 130737743, Lj0g3v0103419.1.
(15) 5-Dehydroavenasterol <=> Isofucosterol (R07487, EC 1.3.1.21). Catalysed by 7-dehydrocholesterol reductase: 130745655, Lj3g3v2039890.1.
(16) Isofucosterol <=> beta-Sitosterol. Isofucosterol + NADPH + H+ <=> beta-Sitosterol + NADP+ (R07488, EC 1.3.1.-). Catalysed by Delta24-sterol reductase: Lj3g3v3511360.1.
(17) From the product of step 9: 24-Methylenelophenol <=> 3beta-Hydroxyergosta-7,24(24(1))-dien-4alpha-carboxylate. 24-Methylenelophenol + 6 Ferrocytochrome b5 + 3 Oxygen + 6 H+ <=> 3beta-Hydroxyergosta-7,24(24(1))-dien-4alpha-carboxylate + 6 Ferricytochrome b5 + 4 H2O (R12378, EC 1.14.18.11). Catalysed by plant 4alpha-monomethylsterol monooxygenase: Lj2g3v1375540.1.
(18) 3beta-Hydroxyergosta-7,24(24(1))-dien-4alpha-carboxylate <=> Episterone. 3beta-Hydroxyergosta-7,24(24(1))-dien-4alpha-carboxylate + NAD+ <=> Episterone + NADH + CO2 + H+ (R12375, EC 1.1.1.418). Catalysed by plant 3beta-hydroxysteroid-4alpha-carboxylate 3-dehydrogenase: Lj0g3v0192789.1, Lj2g3v0856600.1, Lj3g3v3325980.1.
(19) Episterone <=> Episterol. Reaction R12400. No gene is listed for this step.
(20) Episterol <=> 5-Dehydroepisterol. Episterol + 2 Ferrocytochrome b5 + Oxygen + 2 H+ <=> 5-Dehydroepisterol + 2 Ferricytochrome b5 + 2 H2O (R07491, EC 1.14.19.20). Catalysed by Delta7-sterol 5-desaturase: 130737743, Lj0g3v0103419.1.
(21) 5-Dehydroepisterol <=> 24-Methylenecholesterol (R07492, EC 1.3.1.21). Catalysed by 7-dehydrocholesterol reductase: 130745655, Lj3g3v2039890.1.
(22) 24-Methylenecholesterol <=> Campesterol. 24-Methylenecholesterol + NADPH + H+ <=> Campesterol + NADP+ (R07493, EC 1.3.1.-). Catalysed by Delta24-sterol reductase: Lj3g3v3511360.1.

## Reaction sequence 2 (genes listed for only part of it)
(1) (9Z,12Z,15Z)-Octadecatrienoic acid <=> 13(S)-HPOT. (9Z,12Z,15Z)-Octadecatrienoic acid + Oxygen <=> 13(S)-HPOT (R07869, EC 1.13.11.12). Catalysed by lipoxygenase: Lj0g3v0005049.1, Lj0g3v0092489.1, Lj3g3v2576900.1, Lj4g3v2528130.1.
(2) 13(S)-HPOT <=> (9Z,15Z)-(13S)-12,13-Epoxyoctadeca-9,11,15-trienoic acid. 13(S)-HPOT <=> (9Z,15Z)-(13S)-12,13-Epoxyoctadeca-9,11,15-trienoic acid + H2O (R07863, EC 4.2.1.92). Catalysed by hydroperoxide dehydratase: Lj1g3v1604250.1, Lj2g3v0000280.1, Lj5g3v0080890.1.
(3) (9Z,15Z)-(13S)-12,13-Epoxyoctadeca-9,11,15-trienoic acid <=> (9S,13S,15Z)-12-Oxophyto-10,15-dienoate (R03402, EC 5.3.99.6). Catalysed by allene oxide cyclase: Lj0g3v0085719.1, Lj0g3v0299069.1, Lj1g3v4590880.1, Lj2g3v1168900.1.
(4) (9S,13S,15Z)-12-Oxophyto-10,15-dienoate <=> (9S,13S,15Z)-12-Oxo-10,11-dihydrophyto-15-enoate. (9S,13S,15Z)-12-Oxo-10,11-dihydrophyto-15-enoate + NADP+ <=> (9S,13S,15Z)-12-Oxophyto-10,15-dienoate + NADPH + H+ (R03401, EC 1.3.1.42). Catalysed by 12-oxophytodienoic acid reductase: Lj0g3v0075119.1, Lj1g3v0114240.1, Lj1g3v0115340.1, Lj1g3v0115350.1, Lj1g3v3384690.1, Lj1g3v3974810.1, Lj4g3v2190410.1.
(5) (9S,13S,15Z)-12-Oxo-10,11-dihydrophyto-15-enoate <=> OPC8-CoA. ATP + (9S,13S,15Z)-12-Oxo-10,11-dihydrophyto-15-enoate + CoA <=> AMP + Diphosphate + OPC8-CoA (R07887, EC 6.2.1.-). Catalysed by OPC-8:0 CoA ligase 1: Lj5g3v0277980.1, Lj5g3v1699020.1, Lj6g3v2017610.1.
(6) OPC8-CoA <=> trans-2-Enoyl-OPC8-CoA. OPC8-CoA + FAD <=> trans-2-Enoyl-OPC8-CoA + FADH2 (R07888, EC 1.3.3.6). Catalysed by acyl-CoA oxidase: Lj0g3v0333489.3, Lj1g3v0385510.1, Lj1g3v2358960.1, Lj1g3v2358960.2, Lj1g3v2370090.1, Lj2g3v2000290.3, Lj2g3v2000290.4, Lj4g3v1221460.1, Lj4g3v1223640.1, Lj4g3v2820140.1.
(7) trans-2-Enoyl-OPC8-CoA <=> 3-Oxo-OPC8-CoA. 3-Hydroxy-OPC8-CoA <=> trans-2-Enoyl-OPC8-CoA + H2O (R07889, EC 4.2.1.17). Catalysed by enoyl-CoA hydratase/3-hydroxyacyl-CoA dehydrogenase: Lj0g3v0340609.1, Lj4g3v2310310.1, Lj6g3v1465030.1. Alternatively: 3-Hydroxy-OPC8-CoA + NAD+ <=> 3-Oxo-OPC8-CoA + NADH + H+ (R07890, EC 1.1.1.211, 1.1.1.35). Catalysed by enoyl-CoA hydratase/3-hydroxyacyl-CoA dehydrogenase: Lj0g3v0340609.1, Lj4g3v2310310.1, Lj6g3v1465030.1.
(8) 3-Oxo-OPC8-CoA <=> OPC6-CoA. OPC6-CoA + Acetyl-CoA <=> CoA + 3-Oxo-OPC8-CoA (R07891, EC 2.3.1.16). Catalysed by acetyl-CoA acyltransferase 1: Lj0g3v0197249.1, Lj0g3v0197249.2, Lj0g3v0259119.1.
(9) OPC6-CoA <=> trans-2-Enoyl-OPC6-CoA. OPC6-CoA + FAD <=> trans-2-Enoyl-OPC6-CoA + FADH2 (R07892, EC 1.3.3.6). Catalysed by acyl-CoA oxidase: Lj0g3v0333489.3, Lj1g3v0385510.1, Lj1g3v2358960.1, Lj1g3v2358960.2, Lj1g3v2370090.1, Lj2g3v2000290.3, Lj2g3v2000290.4, Lj4g3v1221460.1, Lj4g3v1223640.1, Lj4g3v2820140.1.
(10) trans-2-Enoyl-OPC6-CoA <=> 3-Oxo-OPC6-CoA. 3-Hydroxy-OPC6-CoA <=> trans-2-Enoyl-OPC6-CoA + H2O (R07893, EC 4.2.1.17). Catalysed by enoyl-CoA hydratase/3-hydroxyacyl-CoA dehydrogenase: Lj0g3v0340609.1, Lj4g3v2310310.1, Lj6g3v1465030.1. Alternatively: 3-Hydroxy-OPC6-CoA + NAD+ <=> 3-Oxo-OPC6-CoA + NADH + H+ (R07894, EC 1.1.1.211, 1.1.1.35). Catalysed by enoyl-CoA hydratase/3-hydroxyacyl-CoA dehydrogenase: Lj0g3v0340609.1, Lj4g3v2310310.1, Lj6g3v1465030.1.
(11) 3-Oxo-OPC6-CoA <=> OPC4-CoA. OPC4-CoA + Acetyl-CoA <=> CoA + 3-Oxo-OPC6-CoA (R07895, EC 2.3.1.16). Catalysed by acetyl-CoA acyltransferase 1: Lj0g3v0197249.1, Lj0g3v0197249.2, Lj0g3v0259119.1.
(12) OPC4-CoA <=> trans-2-Enoyl-OPC4-CoA. OPC4-CoA + FAD <=> trans-2-Enoyl-OPC4-CoA + FADH2 (R07896, EC 1.3.3.6). Catalysed by acyl-CoA oxidase: Lj0g3v0333489.3, Lj1g3v0385510.1, Lj1g3v2358960.1, Lj1g3v2358960.2, Lj1g3v2370090.1, Lj2g3v2000290.3, Lj2g3v2000290.4, Lj4g3v1221460.1, Lj4g3v1223640.1, Lj4g3v2820140.1.
(13) trans-2-Enoyl-OPC4-CoA <=> 3-Oxo-OPC4-CoA. 3-Hydroxy-OPC4-CoA <=> trans-2-Enoyl-OPC4-CoA + H2O (R07897, EC 4.2.1.17). Catalysed by enoyl-CoA hydratase/3-hydroxyacyl-CoA dehydrogenase: Lj0g3v0340609.1, Lj4g3v2310310.1, Lj6g3v1465030.1. Alternatively: 3-Hydroxy-OPC4-CoA + NAD+ <=> 3-Oxo-OPC4-CoA + NADH + H+ (R07898, EC 1.1.1.211, 1.1.1.35). Catalysed by enoyl-CoA hydratase/3-hydroxyacyl-CoA dehydrogenase: Lj0g3v0340609.1, Lj4g3v2310310.1, Lj6g3v1465030.1.
(14) 3-Oxo-OPC4-CoA <=> (+)-7-Isojasmonic acid CoA. (+)-7-Isojasmonic acid CoA + Acetyl-CoA <=> CoA + 3-Oxo-OPC4-CoA (R07899, EC 2.3.1.16). Catalysed by acetyl-CoA acyltransferase 1: Lj0g3v0197249.1, Lj0g3v0197249.2, Lj0g3v0259119.1.
(15) (+)-7-Isojasmonic acid CoA => (+)-7-Isojasmonic acid. Reaction R07902. No gene is listed for this step.

## Reaction sequence 3 (genes listed for only part of it)
(1) L-Phenylalanine <=> trans-Cinnamate. L-Phenylalanine <=> trans-Cinnamate + Ammonia (R00697, EC 4.3.1.24). Catalysed by phenylalanine ammonia-lyase: 130717860, 130718501, 130720363, 130723397, 130730345, 130730346, 130730347, 130730350, 130730351, 130730352, 130732864, 130742692, 130748139, Lj0g3v0121549.1, Lj0g3v0350889.1, Lj1g3v4590760.1, Lj1g3v4590760.2, Lj1g3v4590760.3, Lj1g3v4590770.1, Lj1g3v4590840.1, Lj1g3v4590850.1, Lj1g3v4590850.2, Lj2g3v3339740.1, Lj3g3v0602620.1, Lj3g3v0602630.1, Lj3g3v0602630.2, Lj5g3v0659760.1, Lj5g3v1811400.1.
(2) trans-Cinnamate <=> 4-Coumarate. trans-Cinnamate + [Reduced NADPH---hemoprotein reductase] + Oxygen <=> 4-Coumarate + [Oxidized NADPH---hemoprotein reductase] + H2O (R02253, EC 1.14.14.91). Catalysed by trans-cinnamate 4-monooxygenase: 130717028, 130717495, 130722603, 130733867, Lj0g3v0153609.1, Lj0g3v0343649.1, Lj5g3v2166250.1, Lj5g3v2216160.1, Lj6g3v0351660.1.
(3) New starting compound: L-Tyrosine <=> 4-Coumarate. Reaction R00737. No gene is listed for this step.
(4) 4-Coumarate <=> p-Coumaroyl-CoA. ATP + 4-Coumarate + CoA <=> AMP + Diphosphate + p-Coumaroyl-CoA (R01616, EC 6.2.1.12). Catalysed by 4-coumarate--CoA ligase: 130710387, 130723893, 130730519, 130740209, 130741334, 130744423, 130745665, 130747132, 130747831, Lj0g3v0306889.1, Lj0g3v0344549.1, Lj0g3v0344559.1, Lj1g3v0129860.1, Lj2g3v1536270.1, Lj2g3v2125730.1, Lj3g3v1113010.1, Lj3g3v2040010.1, Lj3g3v3056700.1, Lj4g3v2093610.2, Lj6g3v0750030.1.
(5) p-Coumaroyl-CoA <=> 4-Hydroxycinnamyl aldehyde. 4-Hydroxycinnamyl aldehyde + CoA + NADP+ <=> p-Coumaroyl-CoA + NADPH + H+ (R01615, EC 1.2.1.44). Catalysed by cinnamoyl-CoA reductase: 130742549, 130745743, 130748663, Lj3g3v0013390.1, Lj3g3v2128240.1, Lj3g3v2148260.1.
(6) 4-Hydroxycinnamyl aldehyde <=> 4-Coumaryl alcohol. 4-Hydroxycinnamyl aldehyde + NADPH + H+ <=> 4-Coumaryl alcohol + NADP+ (R07437, EC 1.1.1.195). Catalysed by cinnamyl-alcohol dehydrogenase: 130711533, 130715189, 130718573, 130720800, 130722565, Lj4g3v0408340.1, Lj4g3v0408340.2, Lj4g3v2775530.1, Lj5g3v0243290.1, Lj6g3v2192190.1, Lj6g3v2192190.2; cinnamyl-alcohol dehydrogenase: 130714154, 130723157, Lj4g3v0287320.1, Lj4g3v0287330.1, Lj4g3v0299430.1, Lj4g3v0299460.1, Lj6g3v1629450.1, Lj6g3v1629490.1.
(7) From the product of step 4: p-Coumaroyl-CoA <=> 4-Coumaroylshikimate. p-Coumaroyl-CoA + Shikimate <=> CoA + 4-Coumaroylshikimate (R02416, EC 2.3.1.133). Catalysed by shikimate O-hydroxycinnamoyltransferase: 130710072, 130713785, 130714474, 130715652, 130716675, 130722347, 130723221, 130724004, 130726701, 130729832, 130729893, 130729894, 130745711, 130748076, Lj0g3v0105869.1, Lj0g3v0105869.2, Lj0g3v0105999.1, Lj0g3v0148449.1, Lj0g3v0152749.1, Lj0g3v0201439.1, Lj0g3v0204519.1, Lj0g3v0268589.1, Lj0g3v0269129.1, Lj0g3v0274409.1, Lj0g3v0277259.1, Lj0g3v0333909.1, Lj0g3v0348259.1, Lj0g3v0348269.1, Lj1g3v3944840.1, Lj1g3v3975480.1, Lj1g3v3975490.1, Lj1g3v3975510.1, Lj1g3v3975520.1, Lj1g3v3975530.1, Lj3g3v0002140.1, Lj3g3v0002140.2, Lj5g3v1811220.1, Lj6g3v1008090.1.
(8) 4-Coumaroylshikimate <=> 5-O-Caffeoylshikimic acid. 4-Coumaroylshikimate + [Reduced NADPH---hemoprotein reductase] + Oxygen <=> 5-O-Caffeoylshikimic acid + [Oxidized NADPH---hemoprotein reductase] + H2O (R06582, EC 1.14.14.96). Catalysed by 5-O-(4-coumaroyl)-D-quinate 3'-monooxygenase: 130730027, Lj1g3v4081860.1.
(9) 5-O-Caffeoylshikimic acid <=> Caffeoyl-CoA. 5-O-Caffeoylshikimic acid + CoA <=> Caffeoyl-CoA + Shikimate (R07433, EC 2.3.1.133). Catalysed by shikimate O-hydroxycinnamoyltransferase: 130710072, 130713785, 130714474, 130715652, 130716675, 130722347, 130723221, 130724004, 130726701, 130729832, 130729893, 130729894, 130745711, 130748076, Lj0g3v0105869.1, Lj0g3v0105869.2, Lj0g3v0105999.1, Lj0g3v0148449.1, Lj0g3v0152749.1, Lj0g3v0201439.1, Lj0g3v0204519.1, Lj0g3v0268589.1, Lj0g3v0269129.1, Lj0g3v0274409.1, Lj0g3v0277259.1, Lj0g3v0333909.1, Lj0g3v0348259.1, Lj0g3v0348269.1, Lj1g3v3944840.1, Lj1g3v3975480.1, Lj1g3v3975490.1, Lj1g3v3975510.1, Lj1g3v3975520.1, Lj1g3v3975530.1, Lj3g3v0002140.1, Lj3g3v0002140.2, Lj5g3v1811220.1, Lj6g3v1008090.1.
(10) Caffeoyl-CoA <=> Feruloyl-CoA. S-Adenosyl-L-methionine + Caffeoyl-CoA <=> S-Adenosyl-L-homocysteine + Feruloyl-CoA (R01942, EC 2.1.1.104). Catalysed by caffeoyl-CoA O-methyltransferase: 130710828, 130713745, 130713814, 130714353, 130714963, 130715947, 130739083, Lj0g3v0063289.1, Lj0g3v0201419.1, Lj0g3v0259989.1, Lj2g3v0908550.1, Lj2g3v0908550.2, Lj4g3v0620190.1, Lj4g3v3019450.1, Lj4g3v3019450.3.
(11) Feruloyl-CoA <=> Coniferyl aldehyde. Coniferyl aldehyde + CoA + NADP+ <=> Feruloyl-CoA + NADPH + H+ (R02193, EC 1.2.1.44). Catalysed by cinnamoyl-CoA reductase: 130742549, 130745743, 130748663, Lj3g3v0013390.1, Lj3g3v2128240.1, Lj3g3v2148260.1.
(12) Coniferyl aldehyde <=> Coniferyl alcohol. Coniferyl alcohol + NADP+ <=> Coniferyl aldehyde + NADPH + H+ (R02593, EC 1.1.1.195). Catalysed by cinnamyl-alcohol dehydrogenase: 130711533, 130715189, 130718573, 130720800, 130722565, Lj4g3v0408340.1, Lj4g3v0408340.2, Lj4g3v2775530.1, Lj5g3v0243290.1, Lj6g3v2192190.1, Lj6g3v2192190.2; cinnamyl-alcohol dehydrogenase: 130714154, 130723157, Lj4g3v0287320.1, Lj4g3v0287330.1, Lj4g3v0299430.1, Lj4g3v0299460.1, Lj6g3v1629450.1, Lj6g3v1629490.1.
(13) From the product of step 11: Coniferyl aldehyde <=> 5-Hydroxyconiferaldehyde. Coniferyl aldehyde + NADPH + H+ + Oxygen <=> 5-Hydroxyconiferaldehyde + NADP+ + H2O (R06572, EC 1.14.13.-). Catalysed by ferulate-5-hydroxylase: 130740661.
(14) 5-Hydroxyconiferaldehyde <=> Sinapoyl aldehyde. 5-Hydroxyconiferaldehyde + S-Adenosyl-L-methionine <=> Sinapoyl aldehyde + S-Adenosyl-L-homocysteine (R06576, EC 2.1.1.68). Catalysed by caffeic acid 3-O-methyltransferase / acetylserotonin O-methyltransferase / flavone 3'-O-methyltransferase: 130731442, 130732879, 130747059, 130749119, Lj1g3v1079700.1, Lj1g3v5060810.2, Lj2g3v3339490.1.
(15) Sinapoyl aldehyde <=> Sinapyl alcohol. Sinapyl alcohol + NADP+ <=> Sinapoyl aldehyde + NADPH + H+ (R03918, EC 1.1.1.195). Catalysed by cinnamyl-alcohol dehydrogenase: 130711533, 130715189, 130718573, 130720800, 130722565, Lj4g3v0408340.1, Lj4g3v0408340.2, Lj4g3v2775530.1, Lj5g3v0243290.1, Lj6g3v2192190.1, Lj6g3v2192190.2; cinnamyl-alcohol dehydrogenase: 130714154, 130723157, Lj4g3v0287320.1, Lj4g3v0287330.1, Lj4g3v0299430.1, Lj4g3v0299460.1, Lj6g3v1629450.1, Lj6g3v1629490.1.

## Reaction sequence 4 (genes listed for only part of it)
(1) Geranylgeranyl diphosphate <=> Prephytoene diphosphate. 2 Geranylgeranyl diphosphate <=> Diphosphate + Prephytoene diphosphate (R02065, EC 2.5.1.32). Catalysed by 15-cis-phytoene synthase: Lj0g3v0184729.1, Lj0g3v0184729.2, Lj0g3v0278879.2, Lj2g3v2507910.1, Lj2g3v2507910.2.
(2) Prephytoene diphosphate <=> 15-cis-Phytoene. Prephytoene diphosphate <=> Diphosphate + 15-cis-Phytoene (R04218, EC 2.5.1.32). Catalysed by 15-cis-phytoene synthase: Lj0g3v0184729.1, Lj0g3v0184729.2, Lj0g3v0278879.2, Lj2g3v2507910.1, Lj2g3v2507910.2.
(3) 15-cis-Phytoene <=> 15,9'-dicis-Phytofluene. 15-cis-Phytoene + Plastoquinone <=> 15,9'-dicis-Phytofluene + Plastoquinol (R09653, EC 1.3.5.5). Catalysed by 15-cis-phytoene desaturase: 130722255, Lj0g3v0087419.1, Lj0g3v0087419.2, Lj0g3v0087419.3, Lj0g3v0087419.4, Lj0g3v0087419.5.
(4) 15,9'-dicis-Phytofluene <=> 9,15,9'-tricis-zeta-Carotene. 15,9'-dicis-Phytofluene + Plastoquinone <=> 9,15,9'-tricis-zeta-Carotene + Plastoquinol (R09654, EC 1.3.5.5). Catalysed by 15-cis-phytoene desaturase: 130722255, Lj0g3v0087419.1, Lj0g3v0087419.2, Lj0g3v0087419.3, Lj0g3v0087419.4, Lj0g3v0087419.5.
(5) 9,15,9'-tricis-zeta-Carotene <=> 9,9'-dicis-zeta-Carotene (R09655, EC 5.2.1.12). Catalysed by zeta-carotene isomerase: 130711503, Lj4g3v2573880.1.
(6) 9,9'-dicis-zeta-Carotene <=> 7,9,9'-tricis-Neurosporene. 9,9'-dicis-zeta-Carotene + Quinone <=> 7,9,9'-tricis-Neurosporene + Hydroquinone (R09656, EC 1.3.5.6). Catalysed by zeta-carotene desaturase: 130718205, Lj0g3v0055279.1, Lj5g3v1415350.1.
(7) 7,9,9'-tricis-Neurosporene <=> 7,9,7',9'-tetracis-Lycopene. 7,9,9'-tricis-Neurosporene + Quinone <=> 7,9,7',9'-tetracis-Lycopene + Hydroquinone (R09658, EC 1.3.5.6). Catalysed by zeta-carotene desaturase: 130718205, Lj0g3v0055279.1, Lj5g3v1415350.1.
(8) 7,9,7',9'-tetracis-Lycopene <=> Lycopene (R07512, EC 5.2.1.13). Catalysed by prolycopene isomerase: 130718374, Lj0g3v0245759.1, Lj0g3v0245759.2.
(9) From the product of step 2: 15-cis-Phytoene <=> all-trans-Phytofluene. Reaction R09692. No gene is listed for this step.
(10) all-trans-Phytofluene <=> all-trans-zeta-Carotene. all-trans-Phytofluene + Acceptor <=> all-trans-zeta-Carotene + Reduced acceptor (R04787, EC 1.3.5.5). Catalysed by 15-cis-phytoene desaturase: 130722255, Lj0g3v0087419.1, Lj0g3v0087419.2, Lj0g3v0087419.3, Lj0g3v0087419.4, Lj0g3v0087419.5.
(11) all-trans-zeta-Carotene <=> all-trans-Neurosporene. all-trans-zeta-Carotene + Reduced acceptor + Oxygen <=> all-trans-Neurosporene + 2 H2O + Acceptor (R04798, EC 1.3.5.6). Catalysed by zeta-carotene desaturase: 130718205, Lj0g3v0055279.1, Lj5g3v1415350.1.
(12) all-trans-Neurosporene <=> Lycopene. all-trans-Neurosporene + Reduced acceptor + Oxygen <=> Lycopene + Acceptor + 2 H2O (R04800, EC 1.3.5.6). Catalysed by zeta-carotene desaturase: 130718205, Lj0g3v0055279.1, Lj5g3v1415350.1.

## Reaction sequence 5
(1) D-Ribulose 1,5-bisphosphate <=> 2-Phosphoglycolate + 3-Phospho-D-glycerate. D-Ribulose 1,5-bisphosphate + Oxygen <=> 3-Phospho-D-glycerate + 2-Phosphoglycolate (R03140, EC 4.1.1.39). Catalysed by ribulose-bisphosphate carboxylase large chain: Lj0g3v0054319.1, Ljchlorog3v0000040.1 (Ljclg3v0000040.1), Ljmitog3v0000680.1 (Ljmtg3v0000680.1); ribulose-bisphosphate carboxylase small chain: Lj1g3v3316260.1, Lj1g3v3316260.2, Lj1g3v3317360.1, Lj1g3v3317360.2, Lj1g3v4435400.1, Lj1g3v4435400.2, Lj2g3v0179290.1, Lj4g3v2120370.1.
(2) 2-Phosphoglycolate <=> Glycolate. 2-Phosphoglycolate + H2O <=> Glycolate + Orthophosphate (R01334, EC 3.1.3.18). Catalysed by phosphoglycolate phosphatase: Lj1g3v2842370.1, Lj6g3v1708420.1.
(3) Glycolate + Oxygen <=> Glyoxylate + Hydrogen peroxide (R00475, EC 1.1.3.15). Catalysed by (S)-2-hydroxy-acid oxidase: Lj3g3v1048900.1, Lj3g3v1048900.2, Lj4g3v2468380.1, Lj4g3v2468380.2, Lj4g3v2468380.3.
(4) Hydrogen peroxide <=> Oxygen. 2 Hydrogen peroxide <=> Oxygen + 2 H2O (R00009, EC 1.11.1.6). Catalysed by catalase: 130727892.
(5) From the product of step 3: Glyoxylate + L-Glutamate <=> 2-Oxoglutarate + Glycine. Glycine + 2-Oxoglutarate <=> Glyoxylate + L-Glutamate (R00372, EC 2.6.1.4, 2.6.1.44). Catalysed by alanine-glyoxylate transaminase / (R)-3-amino-2-methylpropionate-pyruvate transaminase: 130714364, 130725130, 130728037, 130736930, Lj1g3v2444980.1, Lj4g3v2800580.1; alanine-glyoxylate transaminase / serine-glyoxylate transaminase / serine-pyruvate transaminase: 130722812, 130733289, Lj2g3v3058530.1, Lj6g3v0937010.1; glutamate--glyoxylate aminotransferase: 130740047, Lj2g3v1415440.1, Lj2g3v1415440.2, Lj2g3v1415440.3.
- Alternative to step 5: Glyoxylate => Glycine. L-Alanine + Glyoxylate <=> Pyruvate + Glycine (R00369, EC 2.6.1.44). Catalysed by alanine-glyoxylate transaminase / (R)-3-amino-2-methylpropionate-pyruvate transaminase: 130714364, 130725130, 130728037, 130736930, Lj1g3v2444980.1, Lj4g3v2800580.1; alanine-glyoxylate transaminase / serine-glyoxylate transaminase / serine-pyruvate transaminase: 130722812, 130733289, Lj2g3v3058530.1, Lj6g3v0937010.1; glutamate--glyoxylate aminotransferase: 130740047, Lj2g3v1415440.1, Lj2g3v1415440.2, Lj2g3v1415440.3.
(6) Glycine <=> L-Serine. 5,10-Methylenetetrahydrofolate + Glycine + H2O <=> Tetrahydrofolate + L-Serine (R00945, EC 2.1.2.1). Catalysed by glycine hydroxymethyltransferase: Lj0g3v0088629.1, Lj1g3v0173680.1, Lj1g3v0173680.2, Lj1g3v0738020.1, Lj2g3v1467880.1, Lj4g3v2592460.1, Lj4g3v2692470.1, Lj6g3v0247670.1, Lj6g3v0247680.1, Lj6g3v1966340.1, Lj6g3v2274660.1.
(7) L-Serine + Glyoxylate <=> Hydroxypyruvate + Glycine (R00588, EC 2.6.1.45). Catalysed by alanine-glyoxylate transaminase / serine-glyoxylate transaminase / serine-pyruvate transaminase: 130722812, 130733289, Lj2g3v3058530.1, Lj6g3v0937010.1.
(8) Hydroxypyruvate <=> D-Glycerate. D-Glycerate + NAD+ <=> Hydroxypyruvate + NADH + H+ (R01388, EC 1.1.1.29, 1.1.1.81). Catalysed by glycerate dehydrogenase: 130718369, Lj5g3v2242500.1; glyoxylate/hydroxypyruvate reductase: 130746619, Lj3g3v2720150.1. Alternatively: D-Glycerate + NADP+ <=> Hydroxypyruvate + NADPH + H+ (R01392, EC 1.1.1.79, 1.1.1.81). Catalysed by glyoxylate/hydroxypyruvate reductase: 130746619, Lj3g3v2720150.1; glyoxylate/succinic semialdehyde reductase: Lj3g3v0323280.1, Lj3g3v2387600.1.
(9) D-Glycerate <=> 3-Phospho-D-glycerate. ATP + D-Glycerate <=> ADP + 3-Phospho-D-glycerate (R01514, EC 2.7.1.31). Catalysed by D-glycerate 3-kinase: Lj3g3v0129240.1, Lj3g3v2247080.1.
(10) From the product of step 7: Glycine <=> Ammonia. Glycine + Tetrahydrofolate + NAD+ <=> 5,10-Methylenetetrahydrofolate + Ammonia + CO2 + NADH + H+ (R01221, EC 1.4.1.27). Catalysed by glycine cleavage system P protein (glycine dehydrogenase): 130718742, Lj5g3v0404800.1; dihydrolipoyl dehydrogenase: 130712108, 130714885, Lj4g3v2251430.1, Lj4g3v2268720.1; glycine cleavage system T protein (aminomethyltransferase): 130722740, Lj6g3v1849480.1, Lj6g3v1849480.2; glycine cleavage system H protein: Lj4g3v0654460.1.

## Reaction sequence 6
(1) Pyruvate <=> (S)-2-Acetolactate. (S)-2-Acetolactate + CO2 <=> 2 Pyruvate (R00226, EC 2.2.1.6). Catalysed by acetolactate synthase I/II/III large subunit: Lj1g3v1513620.1, Lj6g3v2043240.1; acetolactate synthase I/III small subunit: 130711396, Lj4g3v2689680.1, Lj4g3v2689680.2.
(2) (S)-2-Acetolactate <=> 3-Hydroxy-3-methyl-2-oxobutanoic acid (R05071, EC 1.1.1.86). Catalysed by ketol-acid reductoisomerase: 130742687, Lj0g3v0306839.1.
(3) 3-Hydroxy-3-methyl-2-oxobutanoic acid <=> (R)-2,3-Dihydroxy-3-methylbutanoate. (R)-2,3-Dihydroxy-3-methylbutanoate + NADP+ <=> 3-Hydroxy-3-methyl-2-oxobutanoic acid + NADPH + H+ (R04440, EC 1.1.1.86). Catalysed by ketol-acid reductoisomerase: 130742687, Lj0g3v0306839.1.
- Alternative to steps 2-3: (S)-2-Acetolactate => (R)-2,3-Dihydroxy-3-methylbutanoate. (R)-2,3-Dihydroxy-3-methylbutanoate + NADP+ <=> (S)-2-Acetolactate + NADPH + H+ (R04439, EC 1.1.1.86). Catalysed by ketol-acid reductoisomerase: 130742687, Lj0g3v0306839.1.
(4) (R)-2,3-Dihydroxy-3-methylbutanoate <=> 3-Methyl-2-oxobutanoic acid. (R)-2,3-Dihydroxy-3-methylbutanoate <=> 3-Methyl-2-oxobutanoic acid + H2O (R04441, EC 4.2.1.9). Catalysed by dihydroxy-acid dehydratase: 130723665, Lj6g3v1880240.1.
(5) 3-Methyl-2-oxobutanoic acid <=> L-Valine. L-Valine + 2-Oxoglutarate <=> 3-Methyl-2-oxobutanoic acid + L-Glutamate (R01214, EC 2.6.1.42). Catalysed by branched-chain amino acid aminotransferase: 130714047, 130723989, 130724052, 130740943, Lj0g3v0097809.1, Lj0g3v0334729.1, Lj0g3v0334729.2, Lj0g3v0334729.3, Lj2g3v1983990.1, Lj4g3v0412790.1, Lj4g3v0412790.2, Lj4g3v0412790.3, Lj4g3v0412790.4.
(6) New starting compound: 2-Oxobutanoate <=> (S)-2-Aceto-2-hydroxybutanoate. Pyruvate + 2-Oxobutanoate <=> (S)-2-Aceto-2-hydroxybutanoate + CO2 (R08648, EC 2.2.1.6). Catalysed by acetolactate synthase I/II/III large subunit: Lj1g3v1513620.1, Lj6g3v2043240.1; acetolactate synthase I/III small subunit: 130711396, Lj4g3v2689680.1, Lj4g3v2689680.2.
(7) (S)-2-Aceto-2-hydroxybutanoate <=> (R)-3-Hydroxy-3-methyl-2-oxopentanoate (R05069, EC 1.1.1.86). Catalysed by ketol-acid reductoisomerase: 130742687, Lj0g3v0306839.1.
(8) (R)-3-Hydroxy-3-methyl-2-oxopentanoate <=> (R)-2,3-Dihydroxy-3-methylpentanoate. (R)-2,3-Dihydroxy-3-methylpentanoate + NADP+ <=> (R)-3-Hydroxy-3-methyl-2-oxopentanoate + NADPH + H+ (R05068, EC 1.1.1.86). Catalysed by ketol-acid reductoisomerase: 130742687, Lj0g3v0306839.1.
(9) (R)-2,3-Dihydroxy-3-methylpentanoate <=> (S)-3-Methyl-2-oxopentanoic acid. (R)-2,3-Dihydroxy-3-methylpentanoate <=> (S)-3-Methyl-2-oxopentanoic acid + H2O (R05070, EC 4.2.1.9). Catalysed by dihydroxy-acid dehydratase: 130723665, Lj6g3v1880240.1.
(10) (S)-3-Methyl-2-oxopentanoic acid <=> L-Isoleucine. L-Isoleucine + 2-Oxoglutarate <=> (S)-3-Methyl-2-oxopentanoic acid + L-Glutamate (R02199, EC 2.6.1.42). Catalysed by branched-chain amino acid aminotransferase: 130714047, 130723989, 130724052, 130740943, Lj0g3v0097809.1, Lj0g3v0334729.1, Lj0g3v0334729.2, Lj0g3v0334729.3, Lj2g3v1983990.1, Lj4g3v0412790.1, Lj4g3v0412790.2, Lj4g3v0412790.3, Lj4g3v0412790.4.

## Reaction sequence 7
(1) 5-Phospho-alpha-D-ribose 1-diphosphate <=> 1-(5-Phospho-D-ribosyl)-ATP. 1-(5-Phospho-D-ribosyl)-ATP + Diphosphate <=> ATP + 5-Phospho-alpha-D-ribose 1-diphosphate (R01071, EC 2.4.2.17). Catalysed by ATP phosphoribosyltransferase: 130713485, Lj4g3v2400820.1.
(2) 1-(5-Phospho-D-ribosyl)-ATP <=> Phosphoribosyl-AMP. 1-(5-Phospho-D-ribosyl)-ATP + H2O <=> Phosphoribosyl-AMP + Diphosphate (R04035, EC 3.6.1.31). Catalysed by phosphoribosyl-AMP cyclohydrolase / phosphoribosyl-ATP pyrophosphohydrolase: Lj1g3v3918060.1, Lj1g3v3918060.2, Lj2g3v0911700.1.
(3) Phosphoribosyl-AMP <=> 5-(5-Phospho-D-ribosylaminoformimino)-1-(5-phosphoribosyl)-imidazole-4-carboxamide. Phosphoribosyl-AMP + H2O <=> 5-(5-Phospho-D-ribosylaminoformimino)-1-(5-phosphoribosyl)-imidazole-4-carboxamide (R04037, EC 3.5.4.19). Catalysed by phosphoribosyl-AMP cyclohydrolase / phosphoribosyl-ATP pyrophosphohydrolase: Lj1g3v3918060.1, Lj1g3v3918060.2, Lj2g3v0911700.1.
(4) 5-(5-Phospho-D-ribosylaminoformimino)-1-(5-phosphoribosyl)-imidazole-4-carboxamide <=> N-(5'-Phospho-D-1'-ribulosylformimino)-5-amino-1-(5''-phospho-D-ribosyl)-4-imidazolecarboxamide (R04640, EC 5.3.1.16). Catalysed by phosphoribosylformimino-5-aminoimidazole carboxamide ribotide isomerase: 130743472, Lj1g3v0969950.1, Lj1g3v0969950.2, Lj1g3v0969950.3, Lj1g3v0969950.4.
(5) N-(5'-Phospho-D-1'-ribulosylformimino)-5-amino-1-(5''-phospho-D-ribosyl)-4-imidazolecarboxamide <=> D-erythro-1-(Imidazol-4-yl)glycerol 3-phosphate. N-(5'-Phospho-D-1'-ribulosylformimino)-5-amino-1-(5''-phospho-D-ribosyl)-4-imidazolecarboxamide + L-Glutamine <=> D-erythro-1-(Imidazol-4-yl)glycerol 3-phosphate + 1-(5'-Phosphoribosyl)-5-amino-4-imidazolecarboxamide + L-Glutamate (R04558, EC 4.3.2.10). Catalysed by imidazole glycerol-phosphate synthase: 130715833, Lj0g3v0058939.1, Lj0g3v0058939.2, Lj4g3v0014330.1.
(6) D-erythro-1-(Imidazol-4-yl)glycerol 3-phosphate <=> 3-(Imidazol-4-yl)-2-oxopropyl phosphate. D-erythro-1-(Imidazol-4-yl)glycerol 3-phosphate <=> 3-(Imidazol-4-yl)-2-oxopropyl phosphate + H2O (R03457, EC 4.2.1.19). Catalysed by imidazoleglycerol-phosphate dehydratase: 130720665, Lj5g3v2046060.1.
(7) 3-(Imidazol-4-yl)-2-oxopropyl phosphate <=> L-Histidinol phosphate. L-Histidinol phosphate + 2-Oxoglutarate <=> 3-(Imidazol-4-yl)-2-oxopropyl phosphate + L-Glutamate (R03243, EC 2.6.1.9). Catalysed by histidinol-phosphate aminotransferase: 130741292, Lj2g3v2114150.1.
(8) L-Histidinol phosphate <=> L-Histidinol. L-Histidinol phosphate + H2O <=> L-Histidinol + Orthophosphate (R03013, EC 3.1.3.15). Catalysed by inositol-phosphate phosphatase / L-galactose 1-phosphate phosphatase / histidinol-phosphatase: 130729128, Lj1g3v3381210.1, Lj1g3v3381210.2.
(9) L-Histidinol <=> L-Histidinal. L-Histidinol + NAD+ <=> L-Histidinal + NADH + H+ (R03012, EC 1.1.1.23). Catalysed by histidinol dehydrogenase: Lj4g3v0286210.1, Lj6g3v1629740.1.
(10) L-Histidinal <=> L-Histidine. L-Histidinal + H2O + NAD+ <=> L-Histidine + NADH + H+ (R01163, EC 1.1.1.23). Catalysed by histidinol dehydrogenase: Lj4g3v0286210.1, Lj6g3v1629740.1.

## Reaction sequence 8
(1) L-Glutamate <=> L-Glutamyl-tRNA(Glu). tRNA(Glu) + L-Glutamate + ATP <=> L-Glutamyl-tRNA(Glu) + Diphosphate + AMP (R05578, EC 6.1.1.17). Catalysed by glutamyl-tRNA synthetase: Lj3g3v0642560.1, Lj5g3v1533470.1.
(2) L-Glutamyl-tRNA(Glu) <=> (S)-4-Amino-5-oxopentanoate. L-Glutamyl-tRNA(Glu) + NADPH + H+ <=> (S)-4-Amino-5-oxopentanoate + tRNA(Glu) + NADP+ (R04109, EC 1.2.1.70). Catalysed by glutamyl-tRNA reductase: Lj0g3v0090049.1, Lj0g3v0090059.1, Lj2g3v2161690.1, Lj4g3v0409480.1.
(3) (S)-4-Amino-5-oxopentanoate <=> 5-Aminolevulinate. 5-Aminolevulinate <=> (S)-4-Amino-5-oxopentanoate (R02272, EC 5.4.3.8). Catalysed by glutamate-1-semialdehyde 2,1-aminomutase: 130729064, Lj1g3v3330440.1, Lj1g3v3330450.1.
(4) 5-Aminolevulinate <=> Porphobilinogen. 2 5-Aminolevulinate <=> Porphobilinogen + 2 H2O (R00036, EC 4.2.1.24). Catalysed by porphobilinogen synthase: 130738172, Lj1g3v0841410.1.
(5) Porphobilinogen <=> Hydroxymethylbilane. 4 Porphobilinogen + H2O <=> Hydroxymethylbilane + 4 Ammonia (R00084, EC 2.5.1.61). Catalysed by hydroxymethylbilane synthase: Lj2g3v2099820.1, Lj4g3v2313680.1.
(6) Hydroxymethylbilane <=> Uroporphyrinogen III. Hydroxymethylbilane <=> Uroporphyrinogen III + H2O (R03165, EC 4.2.1.75). Catalysed by uroporphyrinogen-III synthase: 130721374.
(7) Uroporphyrinogen III <=> Coproporphyrinogen III. Uroporphyrinogen III <=> Coproporphyrinogen III + 4 CO2 (R03197, EC 4.1.1.37). Catalysed by uroporphyrinogen decarboxylase: Lj0g3v0271849.1, Lj0g3v0271849.2, Lj0g3v0271849.3, Lj0g3v0326149.1, Lj0g3v0326149.2, Lj3g3v2986080.1.
(8) Coproporphyrinogen III <=> Protoporphyrinogen IX. Coproporphyrinogen III + Oxygen <=> Protoporphyrinogen IX + 2 CO2 + 2 H2O (R03220, EC 1.3.3.3). Catalysed by coproporphyrinogen III oxidase: Lj0g3v0060729.1, Lj3g3v0306960.1.

The pathway described above: Biosynthesis of secondary metabolites - Lotus japonicus
KEGG pathway lja01110
Class: Pathway map
